salinosporamide A biosynthesis in an organism or community that the file does not name
Subsystem of GCA_900447045.1 (dienerlab/2026_strain_course), a genome-scale metabolic model of an organism or community that the file does not name. It holds 11 reactions and 3 genes.

- Phosphate + Adenosine ⇌ Adenine + Ribose 1-phosphate in the cytosol. Adenosine:phosphate alpha-D-ribosyltransferase (EC 2.4.2.1), encoded by UAWH01000005_1_197 or UAWH01000017_1_35.
- Phosphate + Deoxyadenosine ⇌ Adenine + deoxyribose-1-phosphate in the cytosol. Deoxyadenosine:orthophosphate ribosyltransferase (EC 2.4.2.1), encoded by UAWH01000005_1_197 or UAWH01000017_1_35.
- Phosphate + Deoxyguanosine ⇌ Guanine + deoxyribose-1-phosphate in the cytosol. Deoxyguanosine:orthophosphate ribosyltransferase (EC 2.4.2.2, 2.4.2.4), encoded by UAWH01000005_1_197 or UAWH01000017_1_35 or UAWH01000018_1_123.
- Phosphate + Guanosine ⇌ Ribose 1-phosphate + Guanine in the cytosol. guanosine:phosphate alpha-D-ribosyltransferase (EC 2.4.2.1), encoded by UAWH01000005_1_197 or UAWH01000017_1_35.
- Phosphate + Inosine ⇌ Ribose 1-phosphate + HYXN in the cytosol. inosine:phosphate alpha-D-ribosyltransferase (EC 2.4.2.1), encoded by UAWH01000005_1_197 or UAWH01000017_1_35.
- Phosphate + Deoxyinosine ⇌ HYXN + deoxyribose-1-phosphate in the cytosol. Deoxyinosine:orthophosphate ribosyltransferase (EC 2.4.2.2, 2.4.2.4), encoded by UAWH01000005_1_197 or UAWH01000017_1_35 or UAWH01000018_1_123.
- Phosphate + Deoxyuridine ⇌ Uracil + deoxyribose-1-phosphate in the cytosol. deoxyuridine:orthophosphate 2-deoxy-D-ribosyltransferase (EC 2.4.2.2, 2.4.2.4), encoded by UAWH01000005_1_197 or UAWH01000017_1_35 or UAWH01000018_1_123.
- Phosphate + Nebularine ⇌ Ribose 1-phosphate + Purine in the cytosol. purine-nucleoside:phosphate ribosyltransferase (EC 2.4.2.1), encoded by UAWH01000005_1_197 or UAWH01000017_1_35.
- Phosphate + N-Ribosylnicotinamide → H+ + Ribose 1-phosphate + Nicotinamide in the cytosol. N-Ribosylnicotinamide:orthophosphate ribosyltransferase (EC 2.4.2.1), encoded by UAWH01000005_1_197 or UAWH01000017_1_35.
- Phosphate + Nicotinate D-ribonucleoside → H+ + Ribose 1-phosphate + Niacin in the cytosol. Nicotinate D-ribonucleoside:orthophosphate ribosyltransferase (EC 2.4.2.1), encoded by UAWH01000005_1_197 or UAWH01000017_1_35.
- Phosphate + Xanthosine → Ribose 1-phosphate + XAN in the cytosol. Xanthosine:orthophosphate ribosyltransferase (EC 2.4.2.1), encoded by UAWH01000005_1_197 or UAWH01000017_1_35.